gluconeogenesis II (Methanobacterium thermoautotrophicum) in Blautia obeum ATCC 29174
Subsystem of Generated by homology with MetaCyc database (JunGeng/Microbiota-D3), a genome-scale metabolic model of Blautia obeum ATCC 29174. It holds 8 reactions and 9 genes.

1. fructose-bisphosphate aldolase;fructose-1,6-bisphosphate aldolase;D-fructose-1,6-bisphosphate D-glyceraldehyde-3-phosphate-lyase (glycerone-phosphate-forming);fructose bisphosphate aldolase;D-fructose 1,6-bisphosphate aldolase, EC 4.1.2.13
   beta-D-fructose 1,6-bisphosphate <=> glycerone phosphate + D-glyceraldehyde 3-phosphate  (system)
   Genes: fba [WP_005424805.1]

2. triose phosphate isomerase;D-glyceraldehyde-3-phosphate aldose-ketose-isomerase;triosephosphate isomerase;triose-phosphate isomerase, EC 5.3.1.1
   D-glyceraldehyde 3-phosphate <=> glycerone phosphate  (system)
   Genes: tpiA [WP_005426906.1] or NQ503_RS04855 [WP_005426908.1]

3. 2,3-bisphosphoglycerate-independent phosphoglycerate mutase;2,3-bisphosphoglycerate-dependent phosphoglycerate mutase;cofactor-independent phosphoglycerate mutase, EC 5.4.2.12
   2-phospho-D-glycerate <=> 3-phospho-D-glycerate  (system)
   Genes: gpmI [WP_005426903.1]

4. enolase;phosphoglycerate enolase;phosphopyruvate hydratase, EC 4.2.1.11
   2-phospho-D-glycerate <=> phosphoenolpyruvate + H2O  (system)
   Genes: eno [WP_022389007.1] or eno [WP_044926266.1]

5. pyruvate kinase, EC 2.7.1.40
   ADP + phosphoenolpyruvate + H+ => ATP + pyruvate  (system)
   Genes: pyk [WP_005425558.1]

6. pyruvate synthase;pyruvate:ferredoxin oxidoreductase;pyruvate ferredoxin oxidoreductase;pyruvate-ferredoxin oxidoreductase, EC 1.2.7.1
   CoA + 2 Oxidized-ferredoxins + pyruvate <=> acetyl-CoA + CO2 + H+ + 2 Reduced-ferredoxins  (system)
   Genes: nifJ [WP_005422381.1]

7. pyruvate carboxylase, EC 6.4.1.1
   ATP + hydrogencarbonate + pyruvate => ADP + oxaloacetate + H+ + phosphate  (system)
   Genes: NQ503_RS09360 [WP_005424528.1]

8. phosphohexose isomerase;phosphoglucose isomerase;glucose-6-phosphate isomerase;Glucose-6-phosphate isomerase;glucose 6-phosphate isomerase, EC 5.3.1.9
   D-glucose-6-phosphate <=> beta-D-fructofuranose 6-phosphate  (system)
   Genes: NQ503_RS16345 [WP_005426165.1]